One subsystem of SRR9220310.asm1 (Gibbons-Lab/2021_microbiome_course_data), a genome-scale metabolic model of an organism or community that the file does not name: 4 reactions and 1 gene.
The model file names no subsystems; reactions are grouped by the subsystem or pathway that their identifiers have in BiGG, VMH, KEGG or MetaCyc, so a group may be only a fragment of its pathway.

reaction | equation | compartment | EC | gene rule | PMID
Alpha-glucuronidase, de-branching xylan | H2O + Xylan (4 backbone units, 1 glcur side chain) <=> D-Glucuronate + Xylotetraose | cytosol | - | - | -
Exo-xylosidase | 3 H2O + Xylotetraose <=> 4 D-Xylose | cytosol | - | k141_85_18 | -
Exo-xylosidase | 2 H2O + Xylotriose <=> 3 D-Xylose | cytosol | - | k141_85_18 | -
Exo-xylosidase | H2O + Xylobiose <=> 2 D-Xylose | cytosol | - | k141_85_18 | -

Subsystem: Xylan Metabolism